486.156 (emmamglass/ProbioticsAndWomensHealth): Riboflavin metabolism
Organism: Neisseria lactamica
9 reactions and 8 genes.
The model file names no subsystems; reactions are grouped by the subsystem or pathway that their identifiers have in BiGG, VMH, KEGG or MetaCyc, so a group may be only a fragment of its pathway.
Identifiers like nma:NMA1425 are KEGG genes, often of other species, which seem to stand in for this genome's matching genes.

1. GTP 7,8-8,9-dihydrolase (diphosphate-forming) (rxn32287_c), EC 3.5.4.25
   GTP + 3 H2O => Formate + 2,5-Diamino-6-(5'-phosphoribosylamino)-4-pyrimidineone + PPi + 3 H+  (cytosol)
   Genes: nma:NMA1425 or ncz:NCTC10294_00686

2. 2,5-Diamino-6-hydroxy-4-(5-phosphoribosylamino)-pyrimidine 2-aminohydrolase (rxn32932_c), EC 3.5.4.26
   H2O + H+ + 2,5-Diamino-6-(5'-phosphoribosylamino)-4-pyrimidineone => 5-Amino-6--5-phosphoribosylaminouracil + NH3  (cytosol)
   Genes: nla:NLA_17530

3. 5-Amino-6-(5-Phosphoribitylamino)Uracil:Nadp+ 1'-Oxidoreductase (rxn33143_c), EC 1.1.1.193
   NADP + 5-Amino-6--5-phosphoribitylaminouracil <=> NADPH + H+ + 5-Amino-6--5-phosphoribosylaminouracil  (cytosol)
   Genes: nla:NLA_17530

4. 5-amino-6-(5-phosphoribitylamino)uracil phosphatase (rxn31834_c), EC 3.1.3.-, 3.1.3.104
   5-Amino-6--5-phosphoribitylaminouracil + H2O => Phosphate + 4--1-D-Ribitylamino-5-aminouracil  (cytosol)
   Genes: pnp:IJ22_02920

5. 5-amino-6-(D-ribitylamino)uracil butanedionetransferase (rxn32021_c), EC 2.5.1.78
   3-4-dihydroxy-2-butanone4-phosphate + 4--1-D-Ribitylamino-5-aminouracil => 2 H2O + Phosphate + H+ + 6-7-Dimethyl-8--1-D-ribityllumazine  (cytosol)
   Genes: nme:NMB0684

6. 6,7-Dimethyl-8-(1-D-ribityl)lumazine:6,7-dimethyl-8-(1-D-ribityl) (rxn32591_c), EC 2.5.1.9
   2 6-7-Dimethyl-8--1-D-ribityllumazine + H+ => 4--1-D-Ribitylamino-5-aminouracil + Riboflavin  (cytosol)
   Genes: nla:NLA_10530

7. ATP:riboflavin 5'-phosphotransferase (rxn32424_c), EC 2.7.1.26
   ATP + Riboflavin <=> ADP + FMN  (cytosol)
   Genes: sbr:SY1_23010 or nla:NLA_17770

8. ATP:FMN adenylyltransferase (rxn33129_c), EC 2.7.7.2
   ATP + FMN => PPi + FAD  (cytosol)
   Genes: sbr:SY1_23010 or nla:NLA_17770

9. 3,4-Dihydroxy-2-butanone 4-phosphate synthase (rxn32814_c), EC 4.1.99.12
   D-Ribulose5-phosphate => Formate + H+ + 3-4-dihydroxy-2-butanone4-phosphate  (cytosol)
   Genes: ncz:NCTC10294_00686

Genes: nma:NMA1425, ncz:NCTC10294_00686, nla:NLA_10530, sbr:SY1_23010, nla:NLA_17770, nme:NMB0684, pnp:IJ22_02920, nla:NLA_17530